AGORA2 Enterococcus faecium VAN 332: Fatty acid synthesis
Organism: Enterococcus faecium VAN 332
101 reactions and 6 genes.

- 2-methylpropionyl-ACP,isobutyryl-ACP + H+ + Malonyl-[acyl-carrier protein] → 4-methyl-3-oxo-pentanoyl-ACP + acyl carrier protein + CO2 in the cytosol. 2-methylpropionyl-ACPmalonyl-[acyl-carrier-protein] C-acyltransferase (decarboxylating) (EC 2.3.1.41), encoded by SKU_RS14765 and SKU_RS14745.
- 4-methyl-3-oxo-pentanoyl-ACP + H+ + NADPH ⇌ 4-methyl-3-hydroxy-pentanoyl-ACP + NADP+ in the cytosol. 4-methyl-3-oxo-pentanoyl-ACPNADP+ oxidoreductase (EC 1.1.1.100), encoded by SKU_RS14750 or SKU_RS04895.
- 3-methylbutanoyl-ACP,isovaleryl-ACP + H+ + Malonyl-[acyl-carrier protein] → 5-methyl-3-oxo-hexanoyl-ACP + acyl carrier protein + CO2 in the cytosol. 3-methylbutanoyl-ACPmalonyl-[acyl-carrier-protein] C-acyltransferase (decarboxylating) (EC 2.3.1.41), encoded by SKU_RS14745 and SKU_RS14765.
- 5-methyl-3-oxo-hexanoyl-ACP + H+ + NADPH ⇌ 5-methyl-3-hydroxy-hexanoyl-ACP + NADP+ in the cytosol. 5-methyl-3-oxo-hexanoyl-ACPNADP+ oxidoreductase (EC 1.1.1.100), encoded by SKU_RS14750 or SKU_RS04895.
- 5-methyl-3-hydroxy-hexanoyl-ACP → 5-methyl-trans-hex-2-enoyl-ACP + H2O in the cytosol. 5-methyl-3-hydroxy-hexanoyl-ACP hydro-lyase (EC 4.2.1.59), no gene assigned.
- 5-methyl-trans-hex-2-enoyl-ACP + H+ + NADH → 5-methyl-hexanoyl-ACP + NAD+ in the cytosol. 5-methyl-trans-hex-2-enoyl-ACPNAD+ oxidoreductase (A-specific) (EC 1.3.1.9), encoded by SKU_RS12975.
- 5-methyl-hexanoyl-ACP + H+ + Malonyl-[acyl-carrier protein] → 7-methyl-3-oxo-octanoyl-ACP + acyl carrier protein + CO2 in the cytosol. 5-methyl-hexanoyl-ACPmalonyl-[acyl-carrier-protein] C-acyltransferase (decarboxylating) (EC 2.3.1.41), encoded by SKU_RS14765 and SKU_RS14745.
- 7-methyl-3-oxo-octanoyl-ACP + H+ + NADPH ⇌ 7-methyl-3-hydroxy-octanoyl-ACP + NADP+ in the cytosol. 7-methyl-3-oxo-octanoyl-ACPNADP+ oxidoreductase (EC 1.1.1.100), encoded by SKU_RS04895 or SKU_RS14750.
- 7-methyl-3-hydroxy-octanoyl-ACP → 7-methyl-trans-oct-2-enoyl-ACP + H2O in the cytosol. 7-methyl-3-hydroxy-octanoyl-ACP hydro-lyase (EC 4.2.1.59), no gene assigned.
- 7-methyl-trans-oct-2-enoyl-ACP + H+ + NADH → 7-methyl-octanoyl-ACP + NAD+ in the cytosol. 7-methyl-trans-oct-2-enoyl-ACPNAD+ oxidoreductase (A-specific) (EC 1.3.1.9), encoded by SKU_RS12975.
- 7-methyl-octanoyl-ACP + H+ + Malonyl-[acyl-carrier protein] → 9-methyl-3-oxo-decanoyl-ACP + acyl carrier protein + CO2 in the cytosol. 7-methyl-octanoyl-ACPmalonyl-[acyl-carrier-protein] C-acyltransferase (decarboxylating) (EC 2.3.1.41), encoded by SKU_RS14765 and SKU_RS14745.
- 9-methyl-3-oxo-decanoyl-ACP + H+ + NADPH ⇌ 9-methyl-3-hydroxy-decanoyl-ACP + NADP+ in the cytosol. 9-methyl-3-oxo-decanoyl-ACPNADP+ oxidoreductase (EC 1.1.1.100), encoded by SKU_RS14750 or SKU_RS04895.
- 9-methyl-3-hydroxy-decanoyl-ACP → 9-methyl-trans-dec-2-enoyl-ACP + H2O in the cytosol. 9-methyl-3-hydroxy-decanoyl-ACP hydro-lyase (EC 4.2.1.59), no gene assigned.
- 9-methyl-trans-dec-2-enoyl-ACP + H+ + NADH → 9-methyl-decanoyl-ACP + NAD+ in the cytosol. 9-methyl-trans-dec-2-enoyl-ACPNAD+ oxidoreductase (A-specific) (EC 1.3.1.9), encoded by SKU_RS12975.
- 9-methyl-decanoyl-ACP + H+ + Malonyl-[acyl-carrier protein] → 11-methyl-3-oxo-dodecanoyl-ACP + acyl carrier protein + CO2 in the cytosol. 9-methyl-decanoyl-ACPmalonyl-[acyl-carrier-protein] C-acyltransferase (decarboxylating) (EC 2.3.1.41), encoded by SKU_RS14765 and SKU_RS14745.
- 11-methyl-3-oxo-dodecanoyl-ACP + H+ + NADPH ⇌ 11-methyl-3-hydroxy-dodecanoyl-ACP + NADP+ in the cytosol. 11-methyl-3-oxo-dodecanoyl-ACPNADP+ oxidoreductase (EC 1.1.1.100), encoded by SKU_RS14750 or SKU_RS04895.
- 11-methyl-3-hydroxy-dodecanoyl-ACP → 11-methyl-trans-dodec-2-enoyl-ACP + H2O in the cytosol. 11-methyl-3-hydroxy-dodecanoyl-ACP hydro-lyase (EC 4.2.1.59), no gene assigned.
- 11-methyl-trans-dodec-2-enoyl-ACP + H+ + NADH → 11-methyl-dodecanoyl-ACP + NAD+ in the cytosol. 11-methyl-trans-dodec-2-enoyl-ACPNAD+ oxidoreductase (A-specific) (EC 1.3.1.9), encoded by SKU_RS12975.
- 11-methyl-dodecanoyl-ACP + H+ + Malonyl-[acyl-carrier protein] → 13-methyl-3-oxo-tetra-decanoyl-ACP + acyl carrier protein + CO2 in the cytosol. 11-methyl-dodecanoyl-ACPmalonyl-[acyl-carrier-protein] C-acyltransferase (decarboxylating) (EC 2.3.1.41), encoded by SKU_RS14745 and SKU_RS14765.
- 13-methyl-3-oxo-tetra-decanoyl-ACP + H+ + NADPH ⇌ 13-methyl-3-hydroxy-tetra-decanoyl-ACP + NADP+ in the cytosol. 13-methyl-3-oxo-tetra-decanoyl-ACPNADP+ oxidoreductase (EC 1.1.1.100), encoded by SKU_RS14750 or SKU_RS04895.
- 13-methyl-3-hydroxy-tetra-decanoyl-ACP → 13-methyl-trans-tetra-dec-2-enoyl-ACP + H2O in the cytosol. 13-methyl-3-hydroxy-tetra-decanoyl-ACP hydro-lyase (EC 4.2.1.59), no gene assigned.
- 13-methyl-trans-tetra-dec-2-enoyl-ACP + H+ + NADH → 13-methyl-tetra-decanoyl-ACP + NAD+ in the cytosol. 13-methyl-trans-tetra-dec-2-enoyl-ACPNAD+ oxidoreductase (A-specific) (EC 1.3.1.9), encoded by SKU_RS12975.
- 13-methyl-tetra-decanoyl-ACP + H+ + Malonyl-[acyl-carrier protein] → 15-methyl-3-oxo-hexa-decanoyl-ACP + acyl carrier protein + CO2 in the cytosol. 13-methyl-tetra-decanoyl-ACPmalonyl-[acyl-carrier-protein] C-acyltransferase (decarboxylating) (EC 2.3.1.41), encoded by SKU_RS14745 and SKU_RS14765.
- 15-methyl-3-oxo-hexa-decanoyl-ACP + H+ + NADPH ⇌ 15-methyl-3-hydroxy-hexa-decanoyl-ACP + NADP+ in the cytosol. 15-methyl-3-oxo-hexa-decanoyl-ACPNADP+ oxidoreductase (EC 1.1.1.100), encoded by SKU_RS04895 or SKU_RS14750.
- 15-methyl-3-hydroxy-hexa-decanoyl-ACP → 15-methyl-trans-hexa-dec-2-enoyl-ACP + H2O in the cytosol. 15-methyl-3-hydroxy-hexa-decanoyl-ACP hydro-lyase (EC 4.2.1.59), no gene assigned.
- 15-methyl-trans-hexa-dec-2-enoyl-ACP + H+ + NADH → 15-methyl-hexa-decanoyl-ACP + NAD+ in the cytosol. 15-methyl-trans-hexa-dec-2-enoyl-ACPNAD+ oxidoreductase (A-specific) (EC 1.3.1.9), encoded by SKU_RS12975.
- 2-methylbutanoyl-ACP,2-methylbutyryl-ACP + H+ + Malonyl-[acyl-carrier protein] → 4-methyl-3-oxo-hexanoyl-ACP + acyl carrier protein + CO2 in the cytosol. 4-methyl-3-oxo-hexanoyl-ACPmalonyl-[acyl-carrier-protein] C-acyltransferase (decarboxylating) (EC 2.3.1.41), encoded by SKU_RS14765 and SKU_RS14745.
- 4-methyl-3-oxo-hexanoyl-ACP + H+ + NADPH ⇌ 4-methyl-3-hydroxy-hexanoyl-ACP + NADP+ in the cytosol. 4-methyl-3-oxo-hexanoyl-ACPNADP+ oxidoreductase (EC 1.1.1.100), encoded by SKU_RS04895 or SKU_RS14750.
- 4-methyl-3-hydroxy-hexanoyl-ACP → 4-methyl-trans-hex-2-enoyl-ACP + H2O in the cytosol. 4-methyl-3-hydroxy-hexanoyl-ACP hydro-lyase (EC 4.2.1.59), no gene assigned.
- 4-methyl-trans-hex-2-enoyl-ACP + H+ + NADH → 4-methyl-hexanoyl-ACP + NAD+ in the cytosol. 4-methyl-trans-hex-2-enoyl-ACPNAD+ oxidoreductase (A-specific) (EC 1.3.1.9), encoded by SKU_RS12975.
- 4-methyl-hexanoyl-ACP + H+ + Malonyl-[acyl-carrier protein] → 6-methyl-3-oxo-octanoyl-ACP + acyl carrier protein + CO2 in the cytosol. 4-methyl-hexanoyl-ACPmalonyl-[acyl-carrier-protein] C-acyltransferase (decarboxylating) (EC 2.3.1.41), encoded by SKU_RS14765 and SKU_RS14745.
- 6-methyl-3-oxo-octanoyl-ACP + H+ + NADPH ⇌ 6-methyl-3-hydroxy-octanoyl-ACP + NADP+ in the cytosol. 6-methyl-3-oxo-octanoyl-ACPNADP+ oxidoreductase (EC 1.1.1.100), encoded by SKU_RS04895 or SKU_RS14750.
- 6-methyl-3-hydroxy-octanoyl-ACP → 6-methyl-trans-oct-2-enoyl-ACP + H2O in the cytosol. 6-methyl-3-hydroxy-octanoyl-ACP hydro-lyase (EC 4.2.1.59), no gene assigned.
- 6-methyl-trans-oct-2-enoyl-ACP + H+ + NADH → 6-methyl-octanoyl-ACP + NAD+ in the cytosol. 6-methyl-trans-oct-2-enoyl-ACPNAD+ oxidoreductase (A-specific) (EC 1.3.1.9), encoded by SKU_RS12975.
- 6-methyl-octanoyl-ACP + H+ + Malonyl-[acyl-carrier protein] → 8-methyl-3-oxo-decanoyl-ACP + acyl carrier protein + CO2 in the cytosol. 6-methyl-octanoyl-ACPmalonyl-[acyl-carrier-protein] C-acyltransferase (decarboxylating) (EC 2.3.1.41), encoded by SKU_RS14765 and SKU_RS14745.
- 8-methyl-3-oxo-decanoyl-ACP + H+ + NADPH ⇌ 8-methyl-3-hydroxy-decanoyl-ACP + NADP+ in the cytosol. 8-methyl-3-oxo-decanoyl-ACPNADP+ oxidoreductase (EC 1.1.1.100), encoded by SKU_RS14750 or SKU_RS04895.
- 8-methyl-3-hydroxy-decanoyl-ACP → 8-methyl-trans-dec-2-enoyl-ACP + H2O in the cytosol. 8-methyl-3-hydroxy-decanoyl-ACP hydro-lyase (EC 4.2.1.59), no gene assigned.
- 8-methyl-trans-dec-2-enoyl-ACP + H+ + NADH → 8-methyl-decanoyl-ACP + NAD+ in the cytosol. 8-methyl-trans-dec-2-enoyl-ACPNAD+ oxidoreductase (A-specific) (EC 1.3.1.9), encoded by SKU_RS12975.
- 8-methyl-decanoyl-ACP + H+ + Malonyl-[acyl-carrier protein] → 10-methyl-3-oxo-dodecanoyl-ACP + acyl carrier protein + CO2 in the cytosol. 8-methyl-decanoyl-ACPmalonyl-[acyl-carrier-protein] C-acyltransferase (decarboxylating) (EC 2.3.1.41), encoded by SKU_RS14745 and SKU_RS14765.
- 10-methyl-3-oxo-dodecanoyl-ACP + H+ + NADPH ⇌ 10-methyl-3-hydroxy-dodecanoyl-ACP + NADP+ in the cytosol. 10-methyl-3-oxo-dodecanoyl-ACPNADP+ oxidoreductase (EC 1.1.1.100), encoded by SKU_RS04895 or SKU_RS14750.
- 10-methyl-3-hydroxy-dodecanoyl-ACP → 10-methyl-trans-dodec-2-enoyl-ACP + H2O in the cytosol. 10-methyl-3-hydroxy-dodecanoyl-ACP hydro-lyase (EC 4.2.1.59), no gene assigned.
- 10-methyl-trans-dodec-2-enoyl-ACP + H+ + NADH → 10-methyl-dodecanoyl-ACP + NAD+ in the cytosol. 10-methyl-trans-dodec-2-enoyl-ACPNAD+ oxidoreductase (A-specific) (EC 1.3.1.9), encoded by SKU_RS12975.
- 10-methyl-dodecanoyl-ACP + H+ + Malonyl-[acyl-carrier protein] → 12-methyl-3-oxo-tetra-decanoyl-ACP + acyl carrier protein + CO2 in the cytosol. 10-methyl-dodecanoyl-ACPmalonyl-[acyl-carrier-protein] C-acyltransferase (decarboxylating) (EC 2.3.1.41), encoded by SKU_RS14745 and SKU_RS14765.
- 12-methyl-3-oxo-tetra-decanoyl-ACP + H+ + NADPH ⇌ 12-methyl-3-hydroxy-tetra-decanoyl-ACP + NADP+ in the cytosol. 12-methyl-3-oxo-tetra-decanoyl-ACPNADP+ oxidoreductase (EC 1.1.1.100), encoded by SKU_RS14750 or SKU_RS04895.
- 12-methyl-3-hydroxy-tetra-decanoyl-ACP → 12-methyl-trans-tetra-dec-2-enoyl-ACP + H2O in the cytosol. 12-methyl-3-hydroxy-tetra-decanoyl-ACP hydro-lyase (EC 4.2.1.59), no gene assigned.
- 12-methyl-trans-tetra-dec-2-enoyl-ACP + H+ + NADH → 12-methyl-tetra-decanoyl-ACP + NAD+ in the cytosol. 12-methyl-trans-tetra-dec-2-enoyl-ACPNAD+ oxidoreductase (A-specific) (EC 1.3.1.9), encoded by SKU_RS12975.
- 12-methyl-tetra-decanoyl-ACP + H+ + Malonyl-[acyl-carrier protein] → 14-methyl-3-oxo-hexa-decanoyl-ACP + acyl carrier protein + CO2 in the cytosol. 12-methyl-tetra-decanoyl-ACPmalonyl-[acyl-carrier-protein] C-acyltransferase (decarboxylating) (EC 2.3.1.41), encoded by SKU_RS14745 and SKU_RS14765.
- 14-methyl-3-oxo-hexa-decanoyl-ACP + H+ + NADPH ⇌ 14-methyl-3-hydroxy-hexa-decanoyl-ACP + NADP+ in the cytosol. 14-methyl-3-oxo-hexa-decanoyl-ACPNADP+ oxidoreductase (EC 1.1.1.100), encoded by SKU_RS04895 or SKU_RS14750.
- 14-methyl-3-hydroxy-hexa-decanoyl-ACP → 14-methyl-trans-hexa-dec-2-enoyl-ACP + H2O in the cytosol. 14-methyl-3-hydroxy-hexa-decanoyl-ACP hydro-lyase (EC 4.2.1.59), no gene assigned.
- 14-methyl-trans-hexa-dec-2-enoyl-ACP + H+ + NADH → 14-methyl-hexa-decanoyl-ACP + NAD+ in the cytosol. 14-methyl-trans-hexa-dec-2-enoyl-ACPNAD+ oxidoreductase (A-specific) (EC 1.3.1.9), encoded by SKU_RS12975.
- H+ + NADH + trans-Dec-2-enoyl-[acyl-carrier protein] → Decanoyl-ACP (n-C10:0ACP) + NAD+ in the cytosol. enoyl-[acyl-carrier-protein] reductase (NADH) (n-C10:0) (EC 1.3.1.9), encoded by SKU_RS12975.
- Decanoyl-ACP (n-C10:0ACP) + H+ + Malonyl-[acyl-carrier protein] → 3-Oxododecanoyl-[acyl-carrier protein] + acyl carrier protein + CO2 in the cytosol. 3-oxoacyl-[acyl-carrier-protein] synthase (n-C12:0) (EC 2.3.1.41), encoded by SKU_RS14765 and SKU_RS14745.
- 3-Oxododecanoyl-[acyl-carrier protein] + H+ + NADPH ⇌ (R)-3-Hydroxydodecanoyl-[acyl-carrier protein] + NADP+ in the cytosol. 3-oxoacyl-[acyl-carrier-protein] reductase (n-C12:0) (EC 1.1.1.100), encoded by SKU_RS04895 or SKU_RS14750.
- 10-methyl-trans-undec-2-enoyl-ACP + H+ + NADH → 10-methyl-undecanoyl-ACP + NAD+ in the cytosol. 10-methyl-trans-undec-2-enoyl-ACPNAD+ oxidoreductase (A-specific) (EC 1.3.1.9), encoded by SKU_RS12975.
- 10-methyl-undecanoyl-ACP + H+ + Malonyl-[acyl-carrier protein] → 12-methyl-3-oxo-tridecanoyl-ACP + acyl carrier protein + CO2 in the cytosol. 10-methyl-undecanoyl-ACPmalonyl-[acyl-carrier-protein] C-acyltransferase (decarboxylating) (EC 2.3.1.41), encoded by SKU_RS14765 and SKU_RS14745.
- 12-methyl-3-oxo-tridecanoyl-ACP + H+ + NADPH ⇌ 12-methyl-3-hydroxy-tridecanoyl-ACP + NADP+ in the cytosol. 12-methyl-3-oxo-tridecanoyl-ACPNADP+ oxidoreductase (EC 1.1.1.100), encoded by SKU_RS14750 or SKU_RS04895.
- H+ + NADH + trans-Dodec-2-enoyl-[acyl-carrier protein] → Dodecanoyl-ACP (n-C12:0ACP) + NAD+ in the cytosol. enoyl-[acyl-carrier-protein] reductase (NADH) (n-C12:0) (EC 1.3.1.9), encoded by SKU_RS12975.
- Dodecanoyl-ACP (n-C12:0ACP) + H+ + Malonyl-[acyl-carrier protein] → 3-Oxotetradecanoyl-[acyl-carrier protein] + acyl carrier protein + CO2 in the cytosol. 3-oxoacyl-[acyl-carrier-protein] synthase (n-C14:0) (EC 2.3.1.41), encoded by SKU_RS14765 and SKU_RS14745.
- 3-Oxotetradecanoyl-[acyl-carrier protein] + H+ + NADPH ⇌ (R)-3-Hydroxytetradecanoyl-[acyl-carrier protein] + NADP+ in the cytosol. 3-oxoacyl-[acyl-carrier-protein] reductase (n-C14:0) (EC 1.1.1.100), encoded by SKU_RS14750 or SKU_RS04895.
- 12-methyl-trans-tridec-2-enoyl-ACP + H+ + NADH → 12-methyl-tridecanoyl-ACP + NAD+ in the cytosol. 12-methyl-trans-tridec-2-enoyl-ACPNAD+ oxidoreductase (A-specific) (EC 1.3.1.9), encoded by SKU_RS12975.
- 12-methyl-tridecanoyl-ACP + H+ + Malonyl-[acyl-carrier protein] → 14-methyl-3-oxo-pentadecanoyl-ACP + acyl carrier protein + CO2 in the cytosol. 12-methyl-tridecanoyl-ACPmalonyl-[acyl-carrier-protein] C-acyltransferase (decarboxylating) (EC 2.3.1.41), encoded by SKU_RS14765 and SKU_RS14745.
- 14-methyl-3-oxo-pentadecanoyl-ACP + H+ + NADPH ⇌ 14-methyl-3-hydroxy-pentadecanoyl-ACP + NADP+ in the cytosol. 14-methyl-3-oxo-pentadecanoyl-ACPNADP+ oxidoreductase (EC 1.1.1.100), encoded by SKU_RS14750 or SKU_RS04895.
- H+ + NADH + trans-Tetradec-2-enoyl-[acyl-carrier protein] → Myristoyl-ACP (n-C14:0ACP) + NAD+ in the cytosol. enoyl-[acyl-carrier-protein] reductase (NADH) (n-C14:0) (EC 1.3.1.9), encoded by SKU_RS12975.
- H+ + Malonyl-[acyl-carrier protein] + Myristoyl-ACP (n-C14:0ACP) → 3-Oxohexadecanoyl-[acyl-carrier protein] + acyl carrier protein + CO2 in the cytosol. 3-oxoacyl-[acyl-carrier-protein] synthase (n-C16:0) (EC 2.3.1.41), encoded by SKU_RS14765 and SKU_RS14745.
- 3-Oxohexadecanoyl-[acyl-carrier protein] + H+ + NADPH ⇌ R-3-hydroxypalmitoyl-[acyl-carrier protein] + NADP+ in the cytosol. 3-oxoacyl-[acyl-carrier-protein] reductase (n-C16:0) (EC 1.1.1.100), encoded by SKU_RS04895 or SKU_RS14750.
- 14-methyl-trans-pentadec-2-enoyl-ACP + H+ + NADH → 14-methyl-pentadecanoyl-ACP + NAD+ in the cytosol. 14-methyl-trans-pentadec-2-enoyl-ACPNAD+ oxidoreductase (A-specific) (EC 1.3.1.9), encoded by SKU_RS12975.
- H+ + NADH + trans-Hexadec-2-enoyl-[acyl-carrier protein] → NAD+ + Palmitoyl-ACP (n-C16:0ACP) in the cytosol. enoyl-[acyl-carrier-protein] reductase (NADH) (n-C16:0) (EC 1.3.1.9), encoded by SKU_RS12975.
- H+ + Malonyl-[acyl-carrier protein] + Palmitoyl-ACP (n-C16:0ACP) → 3-Oxooctadecanoyl-[acyl-carrier protein] + acyl carrier protein + CO2 in the cytosol. 3-oxoacyl-[acyl-carrier-protein] synthase (n-C18:0) (EC 2.3.1.41), encoded by SKU_RS14765 and SKU_RS14745.
- 3-Oxooctadecanoyl-[acyl-carrier protein] + H+ + NADPH ⇌ (R)-3-Hydroxyoctadecanoyl-[acyl-carrier protein] + NADP+ in the cytosol. 3-oxoacyl-[acyl-carrier-protein] reductase (n-C18:0) (EC 1.1.1.100), encoded by SKU_RS14750 or SKU_RS04895.
- H+ + NADH + trans-octadec-2-enoyl-[acyl-carrier protein] → NAD+ + Octadecanoyl-ACP (n-C18:0ACP) in the cytosol. enoyl-[acyl-carrier-protein] reductase (NADH) (n-C18:0) (EC 1.3.1.9), encoded by SKU_RS12975.
- But-2-enoyl-[acyl-carrier protein] + H+ + NADH → Butyryl-ACP (n-C4:0ACP) + NAD+ in the cytosol. enoyl-[acyl-carrier-protein] reductase (NADH) (n-C4:0) (EC 1.3.1.9), encoded by SKU_RS12975.
- Butyryl-ACP (n-C4:0ACP) + H+ + Malonyl-[acyl-carrier protein] → 3-Oxohexanoyl-[acyl-carrier protein] + acyl carrier protein + CO2 in the cytosol. 3-oxoacyl-[acyl-carrier-protein] synthase (n-C6:0) (EC 2.3.1.41), encoded by SKU_RS14765 and SKU_RS14745.
- 3-Oxohexanoyl-[acyl-carrier protein] + H+ + NADPH ⇌ (R)-3-Hydroxyhexanoyl-[acyl-carrier protein] + NADP+ in the cytosol. 3-oxoacyl-[acyl-carrier-protein] reductase (n-C6:0) (EC 1.1.1.100), encoded by SKU_RS14750 or SKU_RS04895.
- 4-methyl-trans-pent-2-enoyl-ACP + H+ + NADH → 4-methyl-pentanoyl-ACP + NAD+ in the cytosol. 4-methyl-trans-pent-2-enoyl-ACPNAD+ oxidoreductase (A-specific) (EC 1.3.1.9), encoded by SKU_RS12975.
- 4-methyl-pentanoyl-ACP + H+ + Malonyl-[acyl-carrier protein] → 6-methyl-3-oxo-heptanoyl-ACP + acyl carrier protein + CO2 in the cytosol. 4-methyl-pentanoyl-ACPmalonyl-[acyl-carrier-protein] C-acyltransferase (decarboxylating) (EC 2.3.1.41), encoded by SKU_RS14765 and SKU_RS14745.
- 6-methyl-3-oxo-heptanoyl-ACP + H+ + NADPH ⇌ 6-methyl-3-hydroxy-heptanoyl-ACP + NADP+ in the cytosol. 6-methyl-3-oxo-heptanoyl-ACPNADP+ oxidoreductase (EC 1.1.1.100), encoded by SKU_RS04895 or SKU_RS14750.
- H+ + NADH + trans-Hex-2-enoyl-[acyl-carrier protein] → Hexanoyl-ACP (n-C6:0ACP) + NAD+ in the cytosol. enoyl-[acyl-carrier-protein] reductase (NADH) (n-C6:0) (EC 1.3.1.9), encoded by SKU_RS12975.
- H+ + Hexanoyl-ACP (n-C6:0ACP) + Malonyl-[acyl-carrier protein] → 3-Oxooctanoyl-[acyl-carrier protein] + acyl carrier protein + CO2 in the cytosol. 3-oxoacyl-[acyl-carrier-protein] synthase (n-C8:0) (EC 2.3.1.41), encoded by SKU_RS14745 and SKU_RS14765.
- 3-Oxooctanoyl-[acyl-carrier protein] + H+ + NADPH ⇌ (R)-3-Hydroxyoctanoyl-[acyl-carrier protein] + NADP+ in the cytosol. 3-oxoacyl-[acyl-carrier-protein] reductase (n-C8:0) (EC 1.1.1.100), encoded by SKU_RS04895 or SKU_RS14750.
- 6-methyl-trans-hept-2-enoyl-ACP + H+ + NADH → 6-methyl-heptanoyl-ACP + NAD+ in the cytosol. 6-methyl-trans-hept-2-enoyl-ACPNAD+ oxidoreductase (A-specific) (EC 1.3.1.9), encoded by SKU_RS12975.
- 6-methyl-heptanoyl-ACP + H+ + Malonyl-[acyl-carrier protein] → 8-methyl-3-oxo-nonanoyl-ACP + acyl carrier protein + CO2 in the cytosol. 6-methyl-heptanoyl-ACPmalonyl-[acyl-carrier-protein] C-acyltransferase (decarboxylating) (EC 2.3.1.41), encoded by SKU_RS14745 and SKU_RS14765.
- 8-methyl-3-oxo-nonanoyl-ACP + H+ + NADPH ⇌ 8-methyl-3-hydroxy-nonanoyl-ACP + NADP+ in the cytosol. 8-methyl-3-oxo-nonanoyl-ACPNADP+ oxidoreductase (EC 1.1.1.100), encoded by SKU_RS04895 or SKU_RS14750.
- H+ + NADH + trans-Oct-2-enoyl-[acyl-carrier protein] → NAD+ + Octanoyl-ACP (n-C8:0ACP) in the cytosol. enoyl-[acyl-carrier-protein] reductase (NADH) (n-C8:0) (EC 1.3.1.9), encoded by SKU_RS12975.
- H+ + Malonyl-[acyl-carrier protein] + Octanoyl-ACP (n-C8:0ACP) → 3-Oxodecanoyl-[acyl-carrier protein] + acyl carrier protein + CO2 in the cytosol. 3-oxoacyl-[acyl-carrier-protein] synthase (n-C10:0) (EC 2.3.1.41), encoded by SKU_RS14745 and SKU_RS14765.
- 3-Oxodecanoyl-[acyl-carrier protein] + H+ + NADPH ⇌ (R)-3-Hydroxydecanoyl-[acyl-carrier protein] + NADP+ in the cytosol. 3-oxoacyl-[acyl-carrier-protein] reductase (n-C10:0) (EC 1.1.1.100), encoded by SKU_RS14750 or SKU_RS04895.
- 8-methyl-trans-non-2-enoyl-ACP + H+ + NADH → 8-methyl-nonanoyl-ACP + NAD+ in the cytosol. 8-methyl-trans-non-2-enoyl-ACPNAD+ oxidoreductase (A-specific) (EC 1.3.1.9), encoded by SKU_RS12975.
- 8-methyl-nonanoyl-ACP + H+ + Malonyl-[acyl-carrier protein] → 10-methyl-3-oxo-undecanoyl-ACP + acyl carrier protein + CO2 in the cytosol. 8-methyl-nonanoyl-ACPmalonyl-[acyl-carrier-protein] C-acyltransferase (decarboxylating) (EC 2.3.1.41), encoded by SKU_RS14765 and SKU_RS14745.
- 10-methyl-3-oxo-undecanoyl-ACP + H+ + NADPH ⇌ 10-methyl-3-hydroxy-undecanoyl-ACP + NADP+ in the cytosol. 10-methyl-3-oxo-undecanoyl-ACPNADP+ oxidoreductase (EC 1.1.1.100), encoded by SKU_RS04895 or SKU_RS14750.
- ATP + CoA + tetradecanoate (n-C14:0) → AMP + Diphosphate + Tetradecanoyl-CoA (n-C14:0CoA) in the cytosol. Fatty-Acid- Coenzyme A Ligase (Tetradecanoate) (EC 6.2.1.3), encoded by SKU_RS12490.
- ATP + CoA + Hexadecanoate (n-C16:0) → AMP + Palmitoyl-CoA (n-C16:0CoA) + Diphosphate in the cytosol. C160 Fatty Acid Activation (EC 6.2.1.3), encoded by SKU_RS12490.
- ATP + CoA + Hexadecenoate (n-C16:1) ⇌ AMP + Hexadecenoyl-CoA (n-C16:1CoA) + Diphosphate in the cytosol. Fatty-Acid- Coenzyme A Ligase (Hexadecenoate), encoded by SKU_RS12490.
- ATP + CoA + octadecanoate (n-C18:0) → AMP + Diphosphate + Stearoyl-CoA (n-C18:0CoA) in the cytosol. C180 Fatty Acid Activation (EC 6.2.1.3), encoded by SKU_RS12490.
- ATP + CoA + octadecenoate (n-C18:1) → AMP + Octadecenoyl-CoA (n-C18:1CoA) + Diphosphate in the cytosol. C181 Fatty Acid Activation (EC 6.2.1.3), encoded by SKU_RS12490.
- ATP + CoA + Fatty acid (Anteiso-C15:0) ⇌ fa4coa,Anteiso-C15:0 CoA Anteisopentadecanoyl-CoA + AMP + Diphosphate in the cytosol. fatty-acid--CoA ligase (ANTEISO15) (EC 6.2.1.3), encoded by SKU_RS12490.
- ATP + CoA + Fatty acid (Anteiso-C17:0) ⇌ fa12coa,Anteiso-C17:0 CoA Anteisoheptadecanoyl-CoA + AMP + Diphosphate in the cytosol. fatty-acid--CoA ligase (ANTEISO17) (EC 6.2.1.3), encoded by SKU_RS12490.
- ATP + CoA + Fatty acid (Iso-C14:0) ⇌ AMP + fa1coa,Iso-C14:0 CoA Isotetradecanoyl-CoA + Diphosphate in the cytosol. fatty-acid--CoA ligase (ISO14) (EC 6.2.1.3), encoded by SKU_RS12490.
- ATP + CoA + Fatty acid (Iso-C15:0) ⇌ AMP + fa3coa,Iso-C15:0 CoA Isopentadecanoyl-CoA + Diphosphate in the cytosol. fatty-acid--CoA ligase (ISO15) (EC 6.2.1.3), encoded by SKU_RS12490.
- ATP + CoA + Fatty acid (iso-C16:0) ⇌ AMP + fa6coa,Iso-C16:0 CoA Isohexadecanoyl-CoA + Diphosphate in the cytosol. fatty-acid--CoA ligase (ISO16) (EC 6.2.1.3), encoded by SKU_RS12490.
- ATP + CoA + Fatty acid (Iso-C17:0) ⇌ AMP + fa11coa, Iso-C17:0 CoA Isoheptadecanoyl-CoA + Diphosphate in the cytosol. fatty-acid--CoA ligase (ISO17) (EC 6.2.1.3), encoded by SKU_RS12490.
- Acetyl-ACP + H+ + Malonyl-[acyl-carrier protein] → acyl carrier protein + Acetoacetyl-ACP + CO2 in the cytosol. beta-ketoacyl-ACP synthase (EC 2.3.1.41), encoded by SKU_RS14745 and SKU_RS14765.
- Acetoacetyl-ACP + H+ + NADPH ⇌ (3R)-3-Hydroxyacyl-[acyl-carrier protein] + NADP+ in the cytosol. 3-oxoacyl-[acyl-carrier-protein] reductase (n-C4:0) (EC 1.1.1.100), encoded by SKU_RS14750 or SKU_RS04895.

Genes: SKU_RS14750, SKU_RS04895, SKU_RS14745, SKU_RS14765, SKU_RS12975, SKU_RS12490